One subsystem of blankName (saracardoso/Metabolic_Models), a genome-scale metabolic model of Homo sapiens: 15 reactions and 13 genes.

reaction | equation | compartment | EC | gene rule | PMID
MAR04592 | D-xylose + H+ + NADPH → NADP+ + xylitol | cytosol | 1.1.1.21 | AKR1B1 or AKR1B10 | - Closed in the default model.
MAR04591 | NAD+ + xylitol → H+ + L-xylulose + NADH | cytosol | 1.1.1.15 | PECR or MECR | 13373783 Closed in the default model.
MAR04590 | H+ + L-xylulose + NADPH → NADP+ + xylitol | cytosol | 1.1.1.10 | DCXR | 28341, 4397414, 6821187
MAR04593 | NAD+ + xylitol → D-xylulose + H+ + NADH | cytosol | 1.1.1.9 | SORD | -
MAR08342 | H+ + L-xylulose + NADH ⇌ L-arabitol + NAD+ | cytosol | - | - | -
MAR08353 | 3-dehydro-L-gulonate + H+ ⇌ CO2 + L-xylulose | cytosol | - | - | -
MAR04595 | ADP + D-xylulose-5-phosphate + H+ → ATP + D-xylulose | cytosol | 2.7.1.17 | XYLB | - Closed in the default model.
MAR08341 | H+ + L-arabinose + NADPH → L-arabitol + NADP+ | cytosol | 1.1.1.21, 1.1.1.2 | AKR7A2 or AKR1B1 or AKR1A1 | -
MAR08344 | glucuronate + H+ + NADPH ⇌ L-gulonate + NADP+ | endoplasmic reticulum | - | AKR1A1 | -
MAR08352 | 3-dehydro-L-gulonate + H+ + NADH ⇌ L-gulonate + NAD+ | cytosol | - | CRYL1 | -
MAR06537 | glucuronate + H+ + NADPH ⇌ L-gulonate + NADP+ | cytosol | 1.1.1.2 | AKR1A1 | 1748675
MAR08726 | ATP + D-ribulose → ADP + H+ + ribulose-5-phosphate | cytosol | - | RBKS | - Closed in the default model.
MAR08727 | H2O + UDP-glucuronate → D-glucuronate 1-phosphate + 2 H+ + UMP | cytosol | 2.4.1.117 | ALG5 | -
MAR08728 | D-glucuronate 1-phosphate + H2O → glucuronate + Pi | cytosol | - | - | -
MAR08729 | H2O + UDP-glucuronate → glucuronate + H+ + UDP | cytosol | 4.1.1.35 | UXS1 | -

Subsystem: Pentose and glucuronate interconversions